Cardiolipin Biosynthesis CL(8:0/15:0/17:0/i-24:0) (SMP0310850)

Organism: Mus musculus
Category: Metabolite Pathway / Metabolic

Reactions among these elements:
1. Dihydroxyacetone phosphate + NADH => Glycerol 3-phosphate + NAD; catalyst: Glycerol-3-phosphate dehydrogenase [NAD(+)], cytoplasmic (Gpd1)
2. Octanoyl-CoA + Glycerol 3-phosphate => Coenzyme A + LysoPA(8:0/0:0); catalyst: Glycerol-3-phosphate acyltransferase (Gpam)
3. LysoPA(8:0/0:0) + Pentadecanoyl-CoA => Coenzyme A + PA(8:0/15:0); catalyst: 1-Acyl-sn-glycerol-3-phosphate acyltransferase epsilon

Proteins:
Glycerol-3-phosphate dehydrogenase [NAD(+)], cytoplasmic (Gpd1, P13707); Glycerol-3-phosphate dehydrogenase [NAD(+)], cytoplasmic (Gpd1, Q5DTS5); 1-Acyl-sn-glycerol-3-phosphate acyltransferase epsilon (Agpat5, Q9D1E8); 1-acyl-sn-glycerol-3-phosphate acyltransferase epsilon (Agpat5, Q8CGN6); Phosphatidate cytidylyltransferase 2 (Cds2, Q99L43); Phosphatidate cytidylyltransferase 2 (Cds2, Q6NSU1); CDP-diacylglycerol--glycerol-3-phosphate 3-phosphatidyltransferase, mitochondrial (Pgs1, Q8BHF7); CDP-diacylglycerol--glycerol-3-phosphate 3-phosphatidyltransferase, mitochondrial (Pgs1, Q8R4R7); Phosphatidylglycerophosphatase and protein-tyrosine phosphatase 1 (Ptpmt1, Q66GT5); Phosphatidylglycerophosphatase and protein-tyrosine phosphatase 1 (Ptpmt1, Q9D622); Glycerol-3-phosphate acyltransferase; Cardiolipin synthase

Genes in the diagram:
Gpam, Crls1

Metabolites:
Coenzyme A; Cytidine monophosphate; Cytidine triphosphate; Dihydroxyacetone phosphate; Glycerol 3-phosphate; Hydrogen Ion; LysoPA(8:0/0:0); NAD; NADH; Octanoyl-CoA; PA(8:0/15:0); Pentadecanoyl-CoA; PG(16:0/16:0); Phosphate; Pyrophosphate; Water

Summary:
Cardiolipin (CL) is an important component of the inner mitochondrial membrane where it constitutes about 20% of the total lipid composition. It is essential for the optimal function of numerous enzymes that are involved in mitochondrial energy metabolism (Wikipedia). Cardiolipin biosynthesis occurs mainly in the mitochondria, but there also exists an alternative synthesis route for CDP-diacylglycerol that takes place in the endoplasmic reticulum. This second route may supplement this pathway. All membrane-localized enzymes are coloured dark green in the image. First, dihydroxyacetone phosphate (or glycerone phosphate) from glycolysis is used by the cytosolic enzyme glycerol-3-phosphate dehydrogenase [NAD(+)] to synthesize sn-glycerol 3-phosphate. Second, the mitochondrial outer membrane enzyme glycerol-3-phosphate acyltransferase esterifies an acyl-group to the sn-1 position of sn-glycerol 3-phosphate to form 1-acyl-sn-glycerol 3-phosphate (lysophosphatidic acid or LPA). Third, the enzyme 1-acyl-sn-glycerol-3-phosphate acyltransferase converts LPA into phosphatidic acid (PA or 1,2-diacyl-sn-glycerol 3-phosphate) by esterifying an acyl-group to the sn-2 position of the glycerol backbone. PA is then transferred to the inner mitochondrial membrane to continue cardiolipin synthesis. Fourth, magnesium-dependent phosphatidate cytidylyltransferase catalyzes the conversion of PA into CDP-diacylglycerol. Fifth, CDP-diacylglycerol--glycerol-3-phosphate 3-phosphatidyltransferase synthesizes phosphatidylglycerophosphate (PGP). Sixth, phosphatidylglycerophosphatase and protein-tyrosine phosphatase dephosphorylates PGP to form phosphatidylglycerol (PG). Last, cardiolipin synthase catalyzes the synthesis of cardiolipin by transferring a phosphatidyl group from a second CDP-diacylglycerol to PG. It requires a divalent metal cation cofactor.

References:
PMID 3027100, PMID 3755721, PMID 3015943, PMID 1721057, PMID 16682971, PMID 16141072